One subsystem of 1127699.140 (emmamglass/ProbioticsAndWomensHealth), a genome-scale metabolic model of Hoylesella saccharolytica F0055: 4 reactions and 6 genes.
The model file names no subsystems; reactions are grouped by the subsystem or pathway that their identifiers have in BiGG, VMH, KEGG or MetaCyc, so a group may be only a fragment of its pathway.
The model names genes by KEGG entries, such as peo:AS203_07160. These are probably homologs, not this organism's own genes.

1. S-Adenosyl-L-Methionine:Caffeoyl-Coa 3-O-Methyltransferase, EC 2.1.1.104
   5-Hydroxyferuloyl-CoA + S-Adenosyl-L-methionine <-> Sinapoyl-CoA + S-Adenosyl-homocysteine + H+  (cytosol)
   Genes: peo:AS203_07160

2. Beta-D-Glucosyl-2-Coumarinate Glucohydrolase, EC 3.2.1.21
   beta-D-Glucosyl-2-coumarinate + H2O <-> 2-Coumarinate + beta-D-Glucose  (cytosol)
   Genes: pary:A4V02_09075 or boa:Bovatus_02941 or poc:NCTC13071_02000 or ffa:FFWV33_15325

3. phenylacrylic acid decarboxylase, EC 4.1.1.-
   4-Coumarate + H+ -> 4-Vinylphenol + CO2  (cytosol)
   Genes: din:Selin_2041

4. rxn02415, EC 4.1.1.-
   Caffeate + H+ -> 3,4-Dihydroxystyrene + CO2  (cytosol)
   Genes: din:Selin_2041

Subsystem: Phenylpropanoid biosynthesis